One subsystem of AGORA2 Acinetobacter baumannii AB TG2028, a genome-scale metabolic model of Acinetobacter baumannii AB TG2028, version 2.01: 5 reactions and 8 genes.

- 4-Aminobutanal + Water + Nicotinamide adenine dinucleotide → 4-Aminobutanoate + 2 proton + Nicotinamide adenine dinucleotide - reduced in the cytosol. Aminobutyraldehyde Dehydrogenase (EC 1.2.1.-, 1.2.1.19, 1.2.1.3), encoded by (B775_RS0115430 or B775_RS0104000 or B775_RS0115960 or B775_RS0114330 or B775_RS0113640) or B775_RS0114305.
- 4-Aminobutanal + Water + Nicotinamide adenine dinucleotide phosphate ⇌ 4-Aminobutanoate + 2 proton + Nicotinamide adenine dinucleotide phosphate - reduced in the cytosol. 4-Aminobutyraldehyde:nad[c]+ oxidoreductase (EC 1.2.1.3), encoded by B775_RS0115960 or B775_RS0104000 or B775_RS0115430 or B775_RS0113640 or B775_RS0114330.
- L-aspartate + proton → beta-alanine + Carbon dioxide in the cytosol. Aspartate 1-Decarboxylase (EC 4.1.1.11, 4.1.1.15), encoded by 1221278.3.2434.peg.
- beta-alanine + Pyruvate ⇌ L-alanine + 3-oxopropanoate in the cytosol. B-alanine-pyruvate aminotransferase (EC 2.6.1.18), encoded by B775_RS0116270.
- beta-Aminopropion aldehyde + Water + Nicotinamide adenine dinucleotide → beta-alanine + 2 proton + Nicotinamide adenine dinucleotide - reduced in the cytosol. Beta-Aminopropion Aldehyde:NAD+ Oxidoreductase, encoded by B775_RS0104000 or B775_RS0115960 or B775_RS0115430 or B775_RS0113640 or B775_RS0114330.

Genes: B775_RS0115430, B775_RS0104000, B775_RS0115960, B775_RS0114330, B775_RS0113640, B775_RS0114305, B775_RS0116270, 1221278.3.2434.peg

Subsystem: Beta-alanine metabolism